MetaCyc:pyrimidine deoxyribonucleotides de novo biosynthesis I in an organism or community that the file does not name
Subsystem of Model Exported from COBRA Toolbox (emilpaulitz/PCM), a genome-scale metabolic model of an organism or community that the file does not name. It holds 4 reactions and 3 genes.

reaction | equation | compartment | EC | gene rule | PMID
R02093: ATP:dTDP phosphotransferase | Adenosine 5-triphosphate + H+, proton + dTDP <=> Adenosine 5-diphosphate + dTTP | chloroplast | 2.7.4.6 | LOC122027203 or LOC122029622 or lcl_NC_056004.1_prot_XP_042442050.1_1748 | -
R02326: ATP:dCDP phosphotransferase | Adenosine 5-triphosphate + H+, proton + dCDP <=> Adenosine 5-diphosphate + dCTP | chloroplast | 2.7.4.6 | LOC122027203 or LOC122029622 or lcl_NC_056004.1_prot_XP_042442050.1_1748 | -
R02331: ATP:dUDP phosphotransferase | Adenosine 5-triphosphate + dUDP <=> Adenosine 5-diphosphate + dUTP | chloroplast | 2.7.4.6 | LOC122027203 or LOC122029622 or lcl_NC_056004.1_prot_XP_042442050.1_1748 | -
R02100: dUTP nucleotidohydrolase | H2O, water + H+, proton + dUTP => Diphosphate, Pyrophosphate + dUMP | chloroplast | 3.6.1.23 | unknown gene | -

Genes: LOC122027203, LOC122029622, lcl_NC_056004.1_prot_XP_042442050.1_1748